iRC1080_updated (Total-RD/BioModTool): Exchange
Organism: an organism or community that the file does not name
45 reactions.

Boundary reactions, extra-organism, both ways: H+; H2O; O2; CO2; Acetate.

Boundary reactions, extra-organism, enters the system: Phosphate; Ammonium; Nitrate; Sulfate; Fe2+; Fe3+; Magnesium; Sodium; photon (380 to 750 nm, visible spectrum).

Boundary reactions, extra-organism, closed by default: Bicarbonate; D-Ribose; Nitrite; L-Histidine; Urea; acetamide; Guanine; Adenine; Allantoate; Allantoin; Hypoxanthine; L-Ornithine; L-Glutamine; Urate; L-Leucine; L-Arginine; HSO3-; Sulfur; Selenite; D-Lactate; 6-Mercaptopurine; Thioguanine; Tegafur; 5-Fluorouracil; Citalopram; Lidocaine.

Boundary reactions, extra-organism, leaves the system: Ethanol; Formate; H2; Glycolate; Succinate.